NAD Metabolism in an organism or community that the file does not name
Subsystem of SRR9205746.asm1 (Gibbons-Lab/2021_microbiome_course_data), a genome-scale metabolic model of an organism or community that the file does not name. It holds 6 reactions and 7 genes.
The model file names no subsystems; reactions are grouped by the subsystem or pathway that their identifiers have in BiGG, VMH, KEGG or MetaCyc, so a group may be only a fragment of its pathway.

- Deamino-NAD+ + H2O => AMP + 2 H+ + Nicotinate D-ribonucleotide in the cytosol. Deamino-NAD+ nucleotidohydrolase (EC 3.6.1.22, 3.6.1.9), encoded by k141_185_35 or k141_212_13.
- H2O + Nicotinate D-ribonucleotide => Nicotinate D-ribonucleoside + Phosphate in the cytosol. 5'-nucleotidase (EC 3.1.3.-, 3.1.3.5), encoded by k141_123_66 or k141_191_33 or k141_301_90.
- ATP + Deamino-NAD+ + L-Glutamine + H2O => AMP + L-Glutamate + H+ + Nicotinamide adenine dinucleotide + Diphosphate in the cytosol. Nicotinate-mononucleotide adenylyltransferase (EC 6.3.5.1), encoded by k141_115_28.
- H2O + NMN => Phosphate + N Ribosylnicotinamide in the cytosol. Nicotinamide ribonucleotide phosphohydrolase (EC 3.1.3.-, 3.1.3.5), encoded by k141_123_66 or k141_191_33 or k141_301_90.
- Phosphate + N Ribosylnicotinamide <=> H+ + Nicotinamide + Alpha-D-Ribose 1-phosphate in the cytosol. Purine nucleoside phosphorylase (EC 2.4.2.1), encoded by k141_262_4.
- H+ + Nicotinate + Alpha-D-Ribose 1-phosphate => Nicotinate D-ribonucleoside + Phosphate in the cytosol. Nucleotide phosphatase (EC 2.4.2.1), encoded by k141_262_4.